Lysine metabolism in Providencia alcalifaciens PAL 1
Subsystem of AGORA2 Providencia alcalifaciens PAL 1, a genome-scale metabolic model of Providencia alcalifaciens PAL 1, version 2.01. It holds 10 reactions and 9 genes.
Reactions are grouped by the subsystem they have in other AGORA2 strains.

1. dihydrodipicolinate synthase (DHDPS), EC 4.3.3.7
   L-Aspartate 4-semialdehyde + Pyruvate => 2,3-Dihydrodipicolinate + 2 H2O + H+  (cytoplasm)
   Genes: HMPREF1566_RS02670 or HMPREF1566_RS04590

2. dihydrodipicolinate reductase (NADPH) (DHDPRy), EC 1.3.1.26
   2,3-Dihydrodipicolinate + H+ + NADPH => NADP+ + 2,3,4,5-Tetrahydrodipicolinate  (cytoplasm)
   Genes: HMPREF1566_RS08070

3. 2,3,4,5-Tetrahydrodipicolinate:NAD+ oxidoreductase (THDPOR)
   NAD+ + 2,3,4,5-Tetrahydrodipicolinate <=> 2,3-Dihydrodipicolinate + H+ + NADH  (cytoplasm)
   Genes: HMPREF1566_RS08070

4. tetrahydrodipicolinate succinylase (THDPS), EC 2.3.1.117
   H2O + Succinyl-CoA + 2,3,4,5-Tetrahydrodipicolinate => CoA + N-Succinyl-2-L-amino-6-oxoheptanedioate  (cytoplasm)
   Genes: HMPREF1566_RS17200

5. succinyldiaminopimelate transaminase (SDPTA), EC 2.6.1.17
   2-Oxoglutarate + N-Succinyl-LL-2,6-diaminoheptanedioate <=> L-glutamate + N-Succinyl-2-L-amino-6-oxoheptanedioate  (cytoplasm)
   Genes: HMPREF1566_RS15940

6. L-2-Amino-6-oxopimelate conversion to 2,3,4,5-Tetrahydrodipicolinate (spontaneous) (L2A6ODs)
   L-2-Amino-6-oxopimelate => H2O + H+ + 2,3,4,5-Tetrahydrodipicolinate  (cytoplasm)

7. succinyl-diaminopimelate desuccinylase (SDPDS), EC 3.5.1.18
   H2O + N-Succinyl-LL-2,6-diaminoheptanedioate => LL-2,6-Diaminoheptanedioate + Succinate  (cytoplasm)
   Genes: HMPREF1566_RS02740

8. diaminopimelate epimerase (DAPE), EC 5.1.1.7
   LL-2,6-Diaminoheptanedioate <=> meso-2,6-Diaminoheptanedioate  (cytoplasm)
   Genes: HMPREF1566_RS00370

9. diaminopimelate decarboxylase (DAPDC), EC 4.1.1.20
   meso-2,6-Diaminoheptanedioate + H+ => CO2 + L-lysine  (cytoplasm)
   Genes: HMPREF1566_RS09035

10. Lysine 2,3-aminomutase (EC 5.4.3.2) (LYSAM)
   L-lysine <=> (3S)-3,6-Diaminohexanoate  (cytoplasm)
   Genes: HMPREF1566_RS18485

Genes: HMPREF1566_RS09035, HMPREF1566_RS00370, HMPREF1566_RS08070, HMPREF1566_RS02670, HMPREF1566_RS04590, HMPREF1566_RS18485, HMPREF1566_RS02740, HMPREF1566_RS15940, HMPREF1566_RS17200